AGORA2 Salmonella enterica subsp enterica serovar Dublin str 3246: Purine catabolism
Organism: Salmonella enterica subsp enterica serovar Dublin str 3246
13 reactions and 13 genes.

1. 5aizc decarboxylase (5AIZCDC), EC 4.1.1.21
   5-amino-1-(5-phospho-D-ribosyl)imidazole-4-carboxylate + H+ -> 5-amino-1-(5-phospho-D-ribosyl)imidazole + CO2  (cytosol)
   Genes: (SD3246_RS10330 and SD3246_RS10335) or SD3246_RS10330 or SD3246_RS10335

2. Adenosine Deaminase (ADA), EC 3.5.4.4
   Adenosine + H2O + H+ -> Inosine + Ammonium  (cytosol)
   Genes: SD3246_RS15715

3. Purine-Nucleoside Phosphorylase (Inosine) (PUNP5), EC 2.4.2.1, 2.4.2.15
   Inosine + phosphate <-> Hypoxanthine + alpha-D-Ribose 1-phosphate  (cytosol)
   Genes: SD3246_RS28925 or SD3246_RS19540

4. Purine-Nucleoside Phosphorylase (Deoxyinosine) (PUNP6), EC 2.4.2.1, 2.4.2.4
   Deoxyinosine + phosphate <-> 2-Deoxy-D-ribose 1-phosphate + Hypoxanthine  (cytosol)
   Genes: SD3246_RS28925 or SD3246_RS19540

5. Purine-Nucleoside Phosphorylase (Deoxyadenosine) (PUNP2), EC 2.4.2.1
   2-deoxyadenosine + phosphate <-> 2-Deoxy-D-ribose 1-phosphate + Adenine  (cytosol)
   Genes: SD3246_RS28925 or SD3246_RS19540

6. Purine-Nucleoside Phosphorylase (Deoxyguanosine) (PUNP4), EC 2.4.2.1, 2.4.2.4
   Deoxyguanosine + phosphate <-> 2-Deoxy-D-ribose 1-phosphate + Guanine  (cytosol)
   Genes: SD3246_RS28925 or SD3246_RS19540

7. Purine-Nucleoside Phosphorylase (Guanosine) (PUNP3), EC 2.4.2.1, 2.4.2.15
   Guanosine + phosphate <-> Guanine + alpha-D-Ribose 1-phosphate  (cytosol)
   Genes: SD3246_RS28925 or SD3246_RS19540

8. adenosine hydrolase (ADNUC), EC 3.2.2.8
   Adenosine + H2O -> Adenine + D-ribose  (cytosol)
   Genes: SD3246_RS08070

9. allantoinase (ALLTN), EC 3.5.2.5
   Allantoin + H2O -> allantoate + H+  (cytosol)
   Genes: SD3246_RS10280

10. 5-Nucleotidase (IMP) (NTD11), EC 3.1.3.5, 3.1.3.99
   H2O + IMP -> Inosine + phosphate  (cytosol)
   Genes: SD3246_RS07995 or SD3246_RS26925 or SD3246_RS10140

11. ureidoglycolate dehydrogenase (URDGLYCD), EC 1.1.1.154
   NAD+ + (-)-Ureidoglycolate -> H+ + NADH + Oxalureate  (cytosol)
   Genes: SD3246_RS10305

12. (S)-urdglyc[c]:nad[c]P+ oxidoreductase (URDGLYCR), EC 1.1.1.154
   NADP+ + (-)-Ureidoglycolate <-> H+ + NADPH + Oxalureate  (cytosol)
   Genes: SD3246_RS10305

13. Xanthine phosphoribosyltransferase, reversible (XPPTr), EC 2.4.2.22, 2.4.2.8
   Diphosphate + Xanthosine 5-phosphate <-> 5-Phospho-alpha-D-ribose 1-diphosphate + Xanthine  (cytosol)
   Genes: SD3246_RS08635 or SD3246_RS09310